# De Novo Triacylglycerol Biosynthesis TG(24:1(15Z)/24:1(15Z)/20:4(8Z,11Z,14Z,17Z)) (SMP0023968, PW024843)

Organism: Homo sapiens
Category: Metabolic

## Description
A triglyceride (TG, triacylglycerol, TAG, or triacylglyceride) is an ester derived from glycerol and three fatty acids. Triglycerides are the main constituents of body fat in humans and other animals, as well as vegetable fat. They are also present in the blood to enable the bidirectional transference of adipose fat and blood glucose from the liver, and are a major component of human skin oils. (Wikipedia) De novo biosynthesis of triglycerides is also known as the phosphatidic acid pathway, and it is mainly associated with the liver and adipose tissue. All membrane-localized enzymes are coloured dark green in the image. First, dihydroxyacetone phosphate (or glycerone phosphate) from glycolysis is used by the cytosolic enzyme glycerol-3-phosphate dehydrogenase [NAD(+)] to synthesize sn-glycerol 3-phosphate. Second, the mitochondrial outer membrane enzyme glycerol-3-phosphate acyltransferase esterifies an acyl-group to the sn-1 position of sn-glycerol 3-phosphate to form 1-acyl-sn-glycerol 3-phosphate (lysophosphatidic acid or LPA). The next three steps are localized to the endoplasmic reticulum membrane. The enzyme 1-acyl-sn-glycerol-3-phosphate acyltransferase converts LPA into phosphatidic acid (1,2-diacyl-sn-glycerol 3-phosphate) by esterifying an acyl-group to the sn-2 position of the glycerol backbone. Next, magnesium-dependent phosphatidate phosphatase catalyzes the conversion of phosphatidic acid into diacylglycerol. Last, the enzyme diacylglycerol O-acyltransferase synthesizes triacylglycerol from diacylglycerol and a fatty acyl-CoA.

## Reactions
1. NADH + Dihydroxyacetone phosphate + Hydrogen Ion => NAD + Glycerol 3-phosphate; catalyst: Glycerol-3-phosphate dehydrogenase [NAD(+)], cytoplasmic (GPD1)
2. Nervonoyl-CoA + Glycerol 3-phosphate => Coenzyme A + LPA(24:1(15Z)/0:0); catalyst: Glycerol-3-phosphate acyltransferase 1, mitochondrial (GPAM)
3. Nervonoyl-CoA + LPA(24:1(15Z)/0:0) => Coenzyme A + PA(24:1(15Z)/24:1(15Z)); catalyst: 1-acyl-sn-glycerol-3-phosphate acyltransferase alpha (AGPAT1)
4. PA(24:1(15Z)/24:1(15Z)) + Water => Phosphate + DG(24:1(15Z)/24:1(15Z)/0:0); catalyst: Phosphatidate phosphatase LPIN1 (LPIN1)
5. Eicosatetraenoyl-CoA + DG(24:1(15Z)/24:1(15Z)/0:0) => TG(24:1(15Z)/24:1(15Z)/20:4(8Z,11Z,14Z,17Z)) + Coenzyme A; catalyst: Diacylglycerol O-acyltransferase 1 (DGAT1)

## Linked pathways
Glycolysis via Dihydroxyacetone phosphate

## Proteins
Glycerol-3-phosphate acyltransferase 1, mitochondrial (GPAM, Q9HCL2); Glycerol-3-phosphate dehydrogenase [NAD(+)], cytoplasmic (GPD1, P21695); 1-acyl-sn-glycerol-3-phosphate acyltransferase alpha (AGPAT1, Q99943); Diacylglycerol O-acyltransferase 1 (DGAT1, O75907); Phosphatidate phosphatase LPIN1 (LPIN1, Q14693)

## Metabolites
Coenzyme A; DG(24:1(15Z)/24:1(15Z)/0:0); Dihydroxyacetone phosphate; Eicosatetraenoyl-CoA; Glycerol 3-phosphate; Hydrogen Ion; LPA(24:1(15Z)/0:0); NAD; NADH; Nervonoyl-CoA; PA(24:1(15Z)/24:1(15Z)); Phosphate; TG(24:1(15Z)/24:1(15Z)/20:4(8Z,11Z,14Z,17Z)); Water

## References
PMID 18238778, PMID 21873652, PMID 16214399, PMID 8944226, PMID 24549054, PMID 7772607, PMID 14702039, PMID 17974005